# De Novo Triacylglycerol Biosynthesis TG(i-24:0/22:0/i-13:0) (SMP0042788, PW043692)

Organism: Homo sapiens
Category: Metabolic

## Steps
1. NADH + Dihydroxyacetone phosphate + Hydrogen Ion => NAD + Glycerol 3-phosphate; enzyme: Glycerol-3-phosphate dehydrogenase [NAD(+)], cytoplasmic (GPD1)
2. Isotetracosanoyl-CoA + Glycerol 3-phosphate => Coenzyme A + LPA(i-24:0/0:0); enzyme: Glycerol-3-phosphate acyltransferase 1, mitochondrial (GPAM)
3. LPA(i-24:0/0:0) + Docosanoyl-CoA => Coenzyme A + PA(i-24:0/22:0); enzyme: 1-acyl-sn-glycerol-3-phosphate acyltransferase alpha (AGPAT1)
4. Water + PA(i-24:0/22:0) => DG(i-24:0/22:0/0:0) + Phosphate; enzyme: Phosphatidate phosphatase LPIN1 (LPIN1)
5. DG(i-24:0/22:0/0:0) + Isotridecanoyl-CoA => Coenzyme A + TG(i-24:0/22:0/i-13:0); enzyme: Diacylglycerol O-acyltransferase 1 (DGAT1)

## Linked pathways
Glycolysis via Dihydroxyacetone phosphate

## Proteins
Glycerol-3-phosphate acyltransferase 1, mitochondrial (GPAM, Q9HCL2); Glycerol-3-phosphate dehydrogenase [NAD(+)], cytoplasmic (GPD1, P21695); 1-acyl-sn-glycerol-3-phosphate acyltransferase alpha (AGPAT1, Q99943); Diacylglycerol O-acyltransferase 1 (DGAT1, O75907); Phosphatidate phosphatase LPIN1 (LPIN1, Q14693)

## Metabolites
Coenzyme A; DG(i-24:0/22:0/0:0); Dihydroxyacetone phosphate; Docosanoyl-CoA; Glycerol 3-phosphate; Hydrogen Ion; Isotetracosanoyl-CoA; Isotridecanoyl-CoA; LPA(i-24:0/0:0); NAD; NADH; PA(i-24:0/22:0); Phosphate; TG(i-24:0/22:0/i-13:0); Water

## Description
A triglyceride (TG, triacylglycerol, TAG, or triacylglyceride) is an ester derived from glycerol and three fatty acids. Triglycerides are the main constituents of body fat in humans and other animals, as well as vegetable fat. They are also present in the blood to enable the bidirectional transference of adipose fat and blood glucose from the liver, and are a major component of human skin oils. (Wikipedia) De novo biosynthesis of triglycerides is also known as the phosphatidic acid pathway, and it is mainly associated with the liver and adipose tissue. All membrane-localized enzymes are coloured dark green in the image. First, dihydroxyacetone phosphate (or glycerone phosphate) from glycolysis is used by the cytosolic enzyme glycerol-3-phosphate dehydrogenase [NAD(+)] to synthesize sn-glycerol 3-phosphate. Second, the mitochondrial outer membrane enzyme glycerol-3-phosphate acyltransferase esterifies an acyl-group to the sn-1 position of sn-glycerol 3-phosphate to form 1-acyl-sn-glycerol 3-phosphate (lysophosphatidic acid or LPA). The next three steps are localized to the endoplasmic reticulum membrane. The enzyme 1-acyl-sn-glycerol-3-phosphate acyltransferase converts LPA into phosphatidic acid (1,2-diacyl-sn-glycerol 3-phosphate) by esterifying an acyl-group to the sn-2 position of the glycerol backbone. Next, magnesium-dependent phosphatidate phosphatase catalyzes the conversion of phosphatidic acid into diacylglycerol. Last, the enzyme diacylglycerol O-acyltransferase synthesizes triacylglycerol from diacylglycerol and a fatty acyl-CoA.

## References
PMID 18238778, PMID 21873652, PMID 16214399, PMID 8944226, PMID 24549054, PMID 7772607, PMID 14702039, PMID 17974005